Pathway: Biotin metabolism - Pseudoalteromonas sp. Xi13
KEGG pathway pxsi00780
Organism: Pseudoalteromonas sp. Xi13 (Prokaryotes > Bacteria > other Gammaproteobacteria > Pseudoalteromonas)
The steps and any description are KEGG's general ones. This genome's genes are matched to them by orthology.
Only part of this genome's gene assignments is listed here.
Class: Metabolism > Metabolism of cofactors and vitamins

## Pimeloyl-ACP biosynthesis, BioC-BioH pathway, malonyl-ACP => pimeloyl-ACP (module M00572, partly present)
Step 1: Malonyl-[acyl-carrier protein] => Malonyl-[acp] methyl ester. Reaction R09543.
Step 2: Malonyl-[acp] methyl ester => 3-Ketoglutaryl-[acp] methyl ester. Malonyl-[acp] methyl ester + Malonyl-[acyl-carrier protein] <=> 3-Ketoglutaryl-[acp] methyl ester + CO2 + Acyl-carrier protein (R10115, EC 2.3.1.179). Catalysed by 3-oxoacyl-[acyl-carrier-protein] synthase II: fabF (EJ103_06710).
Step 3: 3-Ketoglutaryl-[acp] methyl ester => 3-Hydroxyglutaryl-[acp] methyl ester. 3-Ketoglutaryl-[acp] methyl ester + NADPH + H+ <=> 3-Hydroxyglutaryl-[acp] methyl ester + NADP+ (R10116, EC 1.1.1.100). Catalysed by 3-oxoacyl-[acyl-carrier protein] reductase: fabG (EJ103_06700).
Step 4: 3-Hydroxyglutaryl-[acp] methyl ester => Enoylglutaryl-[acp] methyl ester. 3-Hydroxyglutaryl-[acp] methyl ester <=> Enoylglutaryl-[acp] methyl ester + H2O (R10117, EC 4.2.1.59). Catalysed by 3-hydroxyacyl-[acyl-carrier-protein] dehydratase: fabZ (EJ103_11200).
Step 5: Enoylglutaryl-[acp] methyl ester => Glutaryl-[acp] methyl ester. Reaction R10118.
Step 6: Glutaryl-[acp] methyl ester => 3-Ketopimeloyl-[acp] methyl ester. Glutaryl-[acp] methyl ester + Malonyl-[acyl-carrier protein] <=> 3-Ketopimeloyl-[acp] methyl ester + CO2 + Acyl-carrier protein (R10119, EC 2.3.1.179). Catalysed by 3-oxoacyl-[acyl-carrier-protein] synthase II: fabF.
Step 7: 3-Ketopimeloyl-[acp] methyl ester => 3-Hydroxypimeloyl-[acp] methyl ester. 3-Ketopimeloyl-[acp] methyl ester + NADPH + H+ <=> 3-Hydroxypimeloyl-[acp] methyl ester + NADP+ (R10120, EC 1.1.1.100). Catalysed by 3-oxoacyl-[acyl-carrier protein] reductase: fabG.
Step 8: 3-Hydroxypimeloyl-[acp] methyl ester => Enoylpimeloyl-[acp] methyl ester. 3-Hydroxypimeloyl-[acp] methyl ester <=> Enoylpimeloyl-[acp] methyl ester + H2O (R10121, EC 4.2.1.59). Catalysed by 3-hydroxyacyl-[acyl-carrier-protein] dehydratase: fabZ.
Step 9: Enoylpimeloyl-[acp] methyl ester => Pimeloyl-[acyl-carrier protein] methyl ester. Reaction R10122.
Step 10: Pimeloyl-[acyl-carrier protein] methyl ester => Pimeloyl-[acyl-carrier protein]. Pimeloyl-[acyl-carrier protein] methyl ester + H2O <=> Pimeloyl-[acyl-carrier protein] + Methanol (R09725, EC 3.1.1.85). Catalysed by pimeloyl-[acyl-carrier protein] methyl ester esterase: bioH (EJ103_15590).

## Further reactions
  7,8-Diaminononanoate => Dethiobiotin. ATP + 7,8-Diaminononanoate + CO2 <=> ADP + Orthophosphate + Dethiobiotin (R03182, EC 6.3.3.3). Catalysed by dethiobiotin synthetase: bioD (EJ103_08515).
  Dethiobiotin => Biotin. Dethiobiotin + Sulfur donor + 2 S-Adenosyl-L-methionine + 2 e- + 2 H+ <=> Biotin + 2 L-Methionine + 2 5'-Deoxyadenosine (R01078, EC 2.8.1.6). Catalysed by biotin synthase: bioB (EJ103_08530).
  8-Amino-7-(carboxyamino)nonanoate => Dethiobiotin. 8-Amino-7-(carboxyamino)nonanoate + ATP <=> Dethiobiotin + ADP + Orthophosphate (R12934, EC 6.3.3.3). Catalysed by dethiobiotin synthetase: bioD.
  Biotin => Biotinyl-5'-AMP. ATP + Biotin <=> Diphosphate + Biotinyl-5'-AMP (R01074, EC 6.3.4.15). Catalysed by BirA family transcriptional regulator, biotin operon repressor / biotin---[acetyl-CoA-carboxylase] ligase: birA (EJ103_15935).
  Biotinyl-5'-AMP => Holo-[carboxylase]. Biotinyl-5'-AMP + Apo-[carboxylase] <=> AMP + Holo-[carboxylase] (R05145, EC 6.3.4.15). Catalysed by BirA family transcriptional regulator, biotin operon repressor / biotin---[acetyl-CoA-carboxylase] ligase: birA.

## Modules complete in this genome
  Biotin biosynthesis, pimeloyl-ACP/CoA => biotin (M00123)
